Pyrimidine catabolism in an organism or community that the file does not name
Subsystem of GCF_001421785 (apachecolab/GEM-Generation-Pipeline), a genome-scale metabolic model of an organism or community that the file does not name. It holds 3 reactions and 2 genes.
The model file names no subsystems; reactions are grouped by the subsystem or pathway that their identifiers have in BiGG, VMH, KEGG or MetaCyc, so a group may be only a fragment of its pathway.

1. Dihydropyrimidinase (5,6-dihydrouracil) (DHPM1), EC 3.5.2.2
   5,6-dihydrouracil + H2O -> N-Carbamoyl-beta-alanine + H+  (cytosol)
   Genes: WP_056426145.1

2. B-ureidopropionase (UPPN), EC 3.5.1.6
   N-Carbamoyl-beta-alanine + H2O + 2 H+ -> Beta-Alanine + CO2 + Ammonium  (cytosol)
   Genes: WP_056427578.1

3. Dihydrouracil dehydrogenase (NADP) (DURAD), EC 1.3.1.2
   5,6-dihydrouracil + NADP+ <-> H+ + NADPH + Uracil  (cytosol)

Genes: WP_056426145.1, WP_056427578.1